One subsystem of AGORA2 Bacillus mycoides BtB2 4, a genome-scale metabolic model of Bacillus mycoides BtB2 4, version 2.01: 7 reactions and 9 genes.

- Acetyl-CoA + L-glutamate -> N-acetyl-L-glutamate(2-) + CoA + H+ in the cytosol. N-acetylglutamate synthase (EC 2.3.1.1), encoded by 1053197.3.4020_19_1.peg or 1053197.3.4020_19_1.peg. MetaNetX MNXR30582.
- N(2)-acetyl-L-ornithine + H2O <-> Acetate + Ornithine in the cytosol. Acetylornithine deacetylase, reversible (EC 3.5.1.14, 3.5.1.16), encoded by 1053197.3.2226_14.peg or 1053197.3.237_14.peg or 1053197.3.4018_8.peg. MetaNetX MNXR30607.
- Carbamoyl phosphate + Ornithine <-> L-citrulline + H+ + phosphate in the cytosol. ornithine carbamoyltransferase (EC 2.1.3.3), encoded by 1053197.3.4017_21.peg. MetaNetX MNXR51003.
- 2-acetamido-5-oxopentanoate + NADP+ + phosphate <-> N-acetyl-L-gamma-glutamyl phosphate(3-) + H+ + NADPH in the cytosol. N-acetyl-g-glutamyl-phosphate reductase (EC 1.2.1.38), encoded by 1053197.3.4019_5.peg. MetaNetX MNXR571.
- L-arginine + H2O -> Ornithine + Urea in the cytosol. Arginase (EC 3.5.3.1), encoded by Bacillus_mycoides_BtB2_4__.RAST.CDS.78. Rhea 20572; KEGG R00551; MetaNetX MNXR95945.
- L-Glutamate 5-semialdehyde -> 1-Pyrroline-5-carboxylate + H2O + H+ in the cytosol. L-Glutamate 5-Semialdehyde Dehydratase (Spontaneous), no gene assigned. Rhea 28237; KEGG R03314; MetaNetX MNXR99897.
- S-Adenosylmethioninamine + Putrescine -> 5-Methylthioadenosine + H+ + Spermidine in the cytosol. Spermidine Synthase (EC 2.5.1.16), encoded by Bacillus_mycoides_BtB2_4__.RAST.CDS.5304 or Bacillus_mycoides_BtB2_4__.RAST.CDS.5139. KEGG R01920; MetaNetX MNXR95860.

Genes: 1053197.3.4020_19_1.peg, 1053197.3.2226_14.peg, 1053197.3.237_14.peg, 1053197.3.4018_8.peg, 1053197.3.4019_5.peg, Bacillus_mycoides_BtB2_4__.RAST.CDS.78, 1053197.3.4017_21.peg, Bacillus_mycoides_BtB2_4__.RAST.CDS.5304, Bacillus_mycoides_BtB2_4__.RAST.CDS.5139

Subsystem: Urea cycle